2676754.3 (emmamglass/bacterialvaginosis_interactions): Tyrosine metabolism
Organism: Bifidobacteriaceae bacterium NR002
3 reactions and 4 genes.
The model file names no subsystems; reactions are grouped by the subsystem or pathway that their identifiers have in BiGG, VMH, KEGG or MetaCyc, so a group may be only a fragment of its pathway.
The model names genes by KEGG entries, such as gvg:HMPREF0421_20841. These are probably homologs, not this organism's own genes.

1. 3,4-Dihydroxyphenylglycolaldehyde Reductase (rxn38318_c), EC 1.1.1.1
   3,4-Dihydroxymandelaldehyde + NADH + H+ <-> 3,4-Dihydroxyphenylethyleneglycol + NAD  (cytosol)
   Genes: gvg:HMPREF0421_20841 or gva:HMPREF0424_0254

2. 3-(4-Hydroxyphenyl)pyruvate keto-enol-isomerase (rxn02397_c), EC 5.3.2.1
   p-hydroxyphenylpyruvate -> 4-Hydroxy-enol-phenylpyruvate  (cytosol)
   Genes: tee:Tel_09965

3. 3-Fumarylpyruvate Fumarylhydrolase (rxn00801_c), EC 3.7.1.-, 3.7.1.20, 3.7.1.5
   3-Fumarylpyruvate + H2O -> Pyruvate + H+ + Fumarate  (cytosol)
   Genes: gur:Gura_3666